1946016.0 (lanl/friendlyNets): Reactions with no subsystem (part 2 of 2)
Organism: Alistipes sp. UBA936
185 reactions and 152 genes.

88. dTDP-6-deoxy-L-mannose:NADP+ 4-oxidoreductase (rxn03269_c0), EC 1.1.1.133
   GDP-L-rhamnose + NADP ⇌ GDP-4-oxo-L-rhamnose + NADPH + H+  (cytosol)
   Genes: MCX4300866.1

89. CDP-diacylglycerol synthetase (n-C16:1) (rxn08310_c0), EC 2.7.7.41
   1,2-dihexadec-9-enoyl-sn-glycerol 3-phosphate + CTP → PPi + H+ + CDP-1,2-dihexadec-9-enoylglycerol  (cytosol)
   Genes: MCX4300914.1

90. Phosphatidylserine syntase (n-C16:1) (rxn09209_c0), EC 2.7.8.8
   CDP-1,2-dihexadec-9-enoylglycerol + L-Serine → phosphatidylserine dihexadec-9-enoyl + CMP + 2 H+  (cytosol)
   Genes: MCX4302032.1

91. Phosphatidylserine decarboxylase (n-C16:1) (rxn09201_c0), EC 4.1.1.65
   2 H+ + phosphatidylserine dihexadec-9-enoyl → phosphatidylethanolamine dihexadec-9enoyl + CO2  (cytosol)
   Genes: MCX4300913.1

92. anteisopentadecanoyl-phosphatidate cytidylyltransferase (rxn10224_c0), EC 2.7.7.41
   1,2-dianteisopentadecanoyl-sn-glycerol 3-phosphate + CTP → PPi + H+ + CDP-1,2-dianteisopentadecanoylglycerol  (cytosol)
   Genes: MCX4300914.1

93. anteisopentadecanoyl-CDPdiacylglycerol-serine O-phosphatidyltransferase (rxn10230_c0), EC 2.7.8.8
   CDP-1,2-dianteisopentadecanoylglycerol + L-Serine → Dianteisopentadecanoylphosphatidylserine + CMP + 2 H+  (cytosol)
   Genes: MCX4302032.1

94. anteisopentadecanoyl-phosphatidylserine decarboxylase (rxn10236_c0), EC 4.1.1.65
   2 H+ + Dianteisopentadecanoylphosphatidylserine → Dianteisopentadecanoylphosphatidylethanolamine + CO2  (cytosol)
   Genes: MCX4300913.1

95. Adenosine 3',5'-bisphosphate 3'-phosphohydrolase (rxn00137_c0), EC 3.1.3.7
   Adenosine 3-5-bisphosphate + H2O → Phosphate + AMP  (cytosol)
   Genes: MCX4301034.1

96. Poly(glycerol-phosphate) alpha-glucosyltransferase (rxn10193_c0), EC 2.4.1.52
   Prenol-45n teichoic acid + 45 UDP-glucose ⇌ Prenol-45n teichoic acid-glucose substituted + 45 UDP  (cytosol)
   Genes: MCX4301638.1

97. fatty-acid--CoA ligase (hexadecenoate), peroxisomal (rxn09450_c0)
   ATP + CoA + hexadecenoate → Hexadecenoyl-CoA + PPi + AMP  (cytosol)
   Genes: MCX4300875.1 or MCX4301843.1 or MCX4302109.1

98. 1-Deoxy-D-xylulose kinase (rxn08380_c0), EC 2.7.1.-
   1-Deoxy-D-xylulose + ATP → ADP + H+ + 1-deoxy-D-xylulose5-phosphate  (cytosol)
   Genes: MCX4300708.1

99. 1-octadec-7-enoyl-sn-glycerol 3-phosphate O-acyltransferase (n-C18:1) (rxn08089_c0), EC 2.3.1.51
   Octadecenoyl-ACP + 1-octadec-11-enoyl-sn-glycerol 3-phosphate + H+ → 1,2-dioctadec-11-enoyl-sn-glycerol 3-phosphate + ACP  (cytosol)
   Genes: MCX4300780.1

100. CDP-diacylglycerol synthetase (n-C18:1) (rxn08312_c0), EC 2.7.7.41
   CTP + 1,2-dioctadec-11-enoyl-sn-glycerol 3-phosphate → CDP-1,2-dioctadec-11-enoylglycerol + PPi + H+  (cytosol)
   Genes: MCX4300914.1

101. Phosphatidylserine syntase (n-C18:1) (rxn09211_c0), EC 2.7.8.8
   L-Serine + CDP-1,2-dioctadec-11-enoylglycerol → phosphatidylserine dioctadec-11-enoyl + CMP + 2 H+  (cytosol)
   Genes: MCX4302032.1

102. Phosphatidylserine decarboxylase (n-C18:1) (rxn09203_c0), EC 4.1.1.65
   2 H+ + phosphatidylserine dioctadec-11-enoyl → phosphatidylethanolamine dioctadec-11-enoyl + CO2  (cytosol)
   Genes: MCX4300913.1

103. anteisoheptadecanoyl-phosphatidate cytidylyltransferase (rxn10221_c0), EC 2.7.7.41
   1,2-dianteisoheptadecanoyl-sn-glycerol 3-phosphate + CTP → PPi + H+ + CDP-1,2-dianteisoheptadecanoylglycerol  (cytosol)
   Genes: MCX4300914.1

104. anteisoheptadecanoyl-CDPdiacylglycerol-serine O-phosphatidyltransferase (rxn10227_c0), EC 2.7.8.8
   CDP-1,2-dianteisoheptadecanoylglycerol + L-Serine → Dianteisoheptadecanoylphosphatidylserine + CMP + 2 H+  (cytosol)
   Genes: MCX4302032.1

105. anteisoheptadecanoyl-phosphatidylserine decarboxylase (rxn10233_c0), EC 4.1.1.65
   2 H+ + Dianteisoheptadecanoylphosphatidylserine → Dianteisoheptadecanoylphosphatidylethanolamine + CO2  (cytosol)
   Genes: MCX4300913.1

106. 3-hydroxyacyl-[acyl-carrier-protein] dehydratase (n-C18:0) (rxn07979_c0), EC 4.2.1.61
   R-3-Hydroxyoctadecanoyl-acyl-carrierprotein- ⇌ trans-octadec-2-enoyl-[acyl-carrier protein] + H2O  (cytosol)
   Genes: MCX4300929.1

107. enoyl-[acyl-carrier-protein] reductase (NADH) (n-C18:0) (rxn08396_c0), EC 1.3.1.9
   NADH + H+ + trans-octadec-2-enoyl-[acyl-carrier protein] ⇌ Octadecanoyl-ACP + NAD  (cytosol)
   Genes: MCX4301935.1

108. 10-methyl-3-hydroxy-dodecanoyl-ACP hydro-lyase (rxn05373_c0), EC 4.2.1.0
   10-methyl-3-hydroxy-dodecanoyl-ACP ⇌ 10-methyl-trans-dodec-2-enoyl-ACP + H2O  (cytosol)
   Genes: MCX4300929.1

109. 10-methyl-trans-dodec-2-enoyl-ACP:NAD+ oxidoreductase (A-specific) (rxn05436_c0), EC 1.3.1.0
   NADH + H+ + 10-methyl-trans-dodec-2-enoyl-ACP → 10-methyl-dodecanoyl-ACP + NAD  (cytosol)
   Genes: MCX4301935.1

110. 3-Oxooctodecanoyl-ACP:malonyl-[acyl-carrier-protein] C-acyltransferase (decarboxylating) (rxn05460_c0), EC 2.3.1.0
   hexadecanoyl-acp + Malonyl-acyl-carrierprotein- → CO2 + ACP + 3-Oxooctodecanoyl-ACP  (cytosol)
   Genes: MCX4301907.1

111. 3-Hydroxyoctodecanoyl-ACP:NADP+ oxidoreductase (rxn05461_c0), EC 1.1.1.0
   3-Oxooctodecanoyl-ACP + NADPH + H+ ⇌ 3-Hydroxyoctodecanoyl-ACP + NADP  (cytosol)
   Genes: MCX4300677.1

112. trans-Octodec-2-enoyl-ACP hydro-lyase (rxn05462_c0), EC 4.2.1.0
   3-Hydroxyoctodecanoyl-ACP ⇌ trans-Octodec-2-enoyl-ACP + H2O  (cytosol)
   Genes: MCX4300929.1

113. isopentadecanoyl-lipoteichoic acid synthesis (n=24), linked, N-acetylglucosamine substituted (rxn10313_c0), EC 2.7.8.-
   Isopentadecanoyllipoteichoic acid (n=24), linked, unsubstituted + 24 UDP-N-acetylglucosamine ⇌ Isopentadecanoyllipoteichoic acid (n=24), linked, N-acetyl-D-glucosamine + 24 UDP  (cytosol)
   Genes: MCX4301018.1

114. D-mannose-6-phosphate aldose-ketose-isomerase (rxn00559_c0), EC 5.3.1.8
   D-mannose-6-phosphate ⇌ D-fructose-6-phosphate  (cytosol)
   Genes: MCX4300793.1

115. D-glucose-6-phosphate aldose-ketose-isomerase (rxn00558_c0), EC 5.3.1.9
   D-glucose-6-phosphate ⇌ D-fructose-6-phosphate  (cytosol)
   Genes: MCX4301364.1

116. FACOAL140(ISO) (rxn05247_c0), EC 6.2.1.3
   fa1 + ATP + CoA → fa1coa + PPi + AMP  (cytosol)
   Genes: MCX4300875.1 or MCX4301843.1 or MCX4302109.1

117. isotetradecanoyl-lipoteichoic acid synthesis (n=24), linked, glucose substituted (rxn10303_c0), EC 2.4.1.52
   Isotetradecanoyllipoteichoic acid (n=24), linked, unsubstituted + 24 UDP-glucose ⇌ Isotetradecanoyllipoteichoic acid (n=24), linked, glucose substituted + 24 UDP  (cytosol)
   Genes: MCX4301638.1

118. CDP-diacylglycerol synthetase (n-C16:0) (rxn08309_c0), EC 2.7.7.41
   1,2-dihexadecanoyl-sn-glycerol 3-phosphate + CTP → CDP-1,2-dihexadecanoylglycerol + PPi + H+  (cytosol)
   Genes: MCX4300914.1

119. Phosphatidylserine syntase (n-C16:0) (rxn09208_c0), EC 2.7.8.8
   L-Serine + CDP-1,2-dihexadecanoylglycerol → CMP + 2 H+ + phosphatidylserine dihexadecanoyl  (cytosol)
   Genes: MCX4302032.1

120. Phosphatidylserine decarboxylase (n-C16:0) (rxn09200_c0), EC 4.1.1.65
   phosphatidylserine dihexadecanoyl + 2 H+ → phosphatidylethanolamine dihexadecanoyl + CO2  (cytosol)
   Genes: MCX4300913.1

121. 9-methyl-trans-dec-2-enoyl-ACP:NAD+ oxidoreductase (A-specific) (rxn05441_c0), EC 1.3.1.0
   9-methyl-trans-dec-2-enoyl-ACP + NADH + H+ → 9-methyl-decanoyl-ACP + NAD  (cytosol)
   Genes: MCX4301935.1

122. 4-methyl-trans-pent-2-enoyl-ACP:NAD+ oxidoreductase (A-specific) (rxn05445_c0), EC 1.3.1.0
   4-methyl-trans-pent-2-enoyl-ACP + NADH + H+ → 4-methyl-pentanoyl-ACP + NAD  (cytosol)
   Genes: MCX4301935.1

123. 12-methyl-trans-tridec-2-enoyl-ACP:NAD+ oxidoreductase (A-specific) (rxn05449_c0), EC 1.3.1.0
   12-methyl-trans-tridec-2-enoyl-ACP + NADH + H+ → 12-methyl-tridecanoyl-ACP + NAD  (cytosol)
   Genes: MCX4301935.1

124. Glycerone phosphate phosphohydrolase (alkaline optimum) (rxn00743_c0), EC 3.1.3.1, 3.1.3.2
   H2O + Glycerone-phosphate → Glycerone + Phosphate  (cytosol)
   Genes: MCX4302369.1

125. FACOAL170(ISO) (rxn05252_c0), EC 6.2.1.3
   fa11 + ATP + CoA → fa11coa + PPi + AMP  (cytosol)
   Genes: MCX4300875.1 or MCX4301843.1 or MCX4302109.1

126. 4-methyl-3-hydroxy-hexanoyl-ACP hydro-lyase (rxn05361_c0), EC 4.2.1.0
   4-methyl-3-hydroxy-hexanoyl-ACP ⇌ 4-methyl-trans-hex-2-enoyl-ACP + H2O  (cytosol)
   Genes: MCX4300929.1

127. 4-methyl-trans-hex-2-enoyl-ACP:NAD+ oxidoreductase (A-specific) (rxn05433_c0), EC 1.3.1.0
   NADH + H+ + 4-methyl-trans-hex-2-enoyl-ACP → 4-methyl-hexanoyl-ACP + NAD  (cytosol)
   Genes: MCX4301935.1

128. isohexadecanoyl-lipoteichoic acid synthesis (n=24), linked, glucose substituted (rxn10306_c0), EC 2.4.1.52
   Isohexadecanoyllipoteichoic acid (n=24), linked, unsubstituted + 24 UDP-glucose ⇌ Isohexadecanoyllipoteichoic acid (n=24), linked, glucose substituted + 24 UDP  (cytosol)
   Genes: MCX4301638.1

129. stearoyl-lipoteichoic acid synthesis (n=24), linked, N-acetylglucosamine substituted (rxn10309_c0), EC 2.7.8.-
   Stearoyllipoteichoic acid (n=24), linked, unsubstituted + 24 UDP-N-acetylglucosamine ⇌ Stearoyllipoteichoic acid (n=24), linked, N-acetyl-D-glucosamine + 24 UDP  (cytosol)
   Genes: MCX4301018.1

130. FACOAL150(ISO) (rxn05249_c0), EC 6.2.1.3
   fa3 + ATP + CoA → fa3coa + PPi + AMP  (cytosol)
   Genes: MCX4300875.1 or MCX4301843.1 or MCX4302109.1

131. isopentadecanoyl-phosphatidate cytidylyltransferase (rxn10223_c0), EC 2.7.7.41
   1,2-diisopentadecanoyl-sn-glycerol 3-phosphate + CTP → PPi + H+ + CDP-1,2-diisopentadecanoylglycerol  (cytosol)
   Genes: MCX4300914.1

132. isopentadecanoyl-CDPdiacylglycerol-serine O-phosphatidyltransferase (rxn10229_c0), EC 2.7.8.8
   CDP-1,2-diisopentadecanoylglycerol + L-Serine → CMP + 2 H+ + Diisopentadecanoylphosphatidylserine  (cytosol)
   Genes: MCX4302032.1

133. isopentadecanoyl-phosphatidylserine decarboxylase (rxn10235_c0), EC 4.1.1.65
   Diisopentadecanoylphosphatidylserine + 2 H+ → Diisopentadecanoylphosphatidylethanolamine + CO2  (cytosol)
   Genes: MCX4300913.1

134. Dihydrolipoamide:NAD+ oxidoreductase (rxn01241_c0), EC 1.8.1.4
   Dihydrolipoamide + NAD ⇌ Lipoamide + NADH + H+  (cytosol)
   Genes: MCX4301803.1

135. isohexadecanoyl-lipoteichoic acid synthesis (n=24), linked, N-acetylglucosamine substituted (rxn10315_c0), EC 2.7.8.-
   24 UDP-N-acetylglucosamine + Isohexadecanoyllipoteichoic acid (n=24), linked, unsubstituted ⇌ Isohexadecanoyllipoteichoic acid (n=24), linked, N-acetyl-D-glucosamine + 24 UDP  (cytosol)
   Genes: MCX4301018.1

136. glycerol-3-phosphate acyltransferase (C16:0) (rxn08549_c0), EC 2.3.1.15
   Palmitoyl-ACP + 2 H+ + Glycerol-3-phosphate → 1-hexadecanoyl-sn-glycerol 3-phosphate + ACP  (cytosol)
   Genes: MCX4301908.1

137. 8-methyl-trans-non-2-enoyl-ACP:NAD+ oxidoreductase (A-specific) (rxn05447_c0), EC 1.3.1.0
   8-methyl-trans-non-2-enoyl-ACP + NADH + H+ → 8-methyl-nonanoyl-ACP + NAD  (cytosol)
   Genes: MCX4301935.1

138. 1,4-alpha-glucan-branching enzyme (rxn05740_c0)
   Glycogen + Phosphate ⇌ glycogen(n-1) + Glucose-1-phosphate  (cytosol)
   Genes: MCX4301640.1

139. Maltodextrin phosphorylase (maltopentaose) (rxn08941_c0)
   Maltopentaose + Phosphate ⇌ Glucose-1-phosphate + Maltotetraose  (cytosol)
   Genes: MCX4301640.1

140. Maltodextrin phosphorylase (maltohexaose) (rxn08942_c0)
   Maltohexaose + Phosphate ⇌ Glucose-1-phosphate + Maltopentaose  (cytosol)
   Genes: MCX4301640.1

141. 3-hydroxyacyl-[acyl-carrier-protein] dehydratase (n-C14:1) (rxn07977_c0), EC 4.2.1.61
   (R)-3-hydroxy-cis-myristol-7-eoyl-[acyl-carrier protein] ⇌ trans-3-cis-7-myristoleoyl-[acyl-carrier protein] + H2O  (cytosol)
   Genes: MCX4300929.1

142. stearoyl-lipoteichoic acid synthesis (n=24), linked, glucose substituted (rxn10300_c0), EC 2.4.1.52
   24 UDP-glucose + Stearoyllipoteichoic acid (n=24), linked, unsubstituted ⇌ Stearoyllipoteichoic acid (n=24), linked, glucose substituted + 24 UDP  (cytosol)
   Genes: MCX4301638.1

143. myristoyl-lipoteichoic acid synthesis (n=24), linked, N-acetylglucosamine substituted (rxn10308_c0), EC 2.7.8.-
   24 UDP-N-acetylglucosamine + Myristoyllipoteichoic acid (n=24), linked, unsubstituted ⇌ Myristoyllipoteichoic acid (n=24), linked, N-acetyl-D-glucosamine + 24 UDP  (cytosol)
   Genes: MCX4301018.1

144. protein-dithiol:NADP+ oxidoreductase (rxn06526_c0), EC 1.8.1.8
   Protein dithiol + NADP ⇌ Protein disulfide + NADPH + H+  (cytosol)
   Genes: MCX4300953.1

145. Cystathionine L-homocysteine-lyase (deaminating) (rxn00950_c0), EC 4.4.1.8
   Cystathionine + H2O → NH3 + Pyruvate + Homocysteine  (cytosol)
   Genes: MCX4302036.1

146. isoheptadecanoyl-phosphatidate cytidylyltransferase (rxn10220_c0), EC 2.7.7.41
   1,2-diisoheptadecanoyl-sn-glycerol 3-phosphate + CTP → PPi + H+ + CDP-1,2-diisoheptadecanoylglycerol  (cytosol)
   Genes: MCX4300914.1

147. isoheptadecanoyl-CDPdiacylglycerol-serine O-phosphatidyltransferase (rxn10226_c0), EC 2.7.8.8
   CDP-1,2-diisoheptadecanoylglycerol + L-Serine → Diisoheptadecanoylphosphatidylserine + CMP + 2 H+  (cytosol)
   Genes: MCX4302032.1

148. isoheptadecanoyl-phosphatidylserine decarboxylase (rxn10232_c0), EC 4.1.1.65
   2 H+ + Diisoheptadecanoylphosphatidylserine → Diisoheptadecanoylphosphatidylethanolamine + CO2  (cytosol)
   Genes: MCX4300913.1

149. isotetradecanoyl-lipoteichoic acid synthesis (n=24), linked, N-acetylglucosamine substituted (rxn10312_c0), EC 2.7.8.-
   24 UDP-N-acetylglucosamine + Isotetradecanoyllipoteichoic acid (n=24), linked, unsubstituted ⇌ Isotetradecanoyllipoteichoic acid (n=24), linked, N-acetyl-D-glucosamine + 24 UDP  (cytosol)
   Genes: MCX4301018.1

150. fatty-acid--CoA ligase (octadecenoate) (rxn09448_c0)
   octadecenoate + ATP + CoA → Octadecenoyl-CoA + PPi + AMP  (cytosol)
   Genes: MCX4300875.1 or MCX4301843.1 or MCX4302109.1

151. Nucleoside triphosphate pyrophosphorylase (dttp) (rxn09014_c0), EC 3.6.1.-
   H2O + TTP → PPi + 2 H+ + dTMP  (cytosol)
   Genes: MCX4301849.1

152. 4-(phosphonooxy)threonine:NAD oxidoreductase (rxn11663_c0), EC 1.1.1.262
   NAD + 4-(Phosphonooxy)-threonine → NADH + CO2 + 3-Amino-2-oxopropyl phosphate  (cytosol)
   Genes: MCX4301397.1

153. rxn42230_c0, EC 2.5.1.17
   Reduced-Flavoproteins + 2 Cbi(II) + 2 ATP ⇌ Oxidized-Flavoproteins + 3 H+ + 2 Triphosphate + 2 Adenosyl cobinamide  (cytosol)
   Genes: MCX4300756.1 or MCX4300756.1 or MCX4301435.1

154. adenylate kinase (Inorganic triphosphate) (rxn10052_c0)
   AMP + Triphosphate ⇌ ADP + PPi  (cytosol)
   Genes: MCX4300999.1

155. rxn04132 (rxn04132_c0)
   5-Hydroxyisourate + H2O → CO2 + H+ + (R)-Allantoin  (cytosol)

156. rxn04133 (rxn04133_c0)
   H2O + 5-Hydroxyisourate → Allantoin + CO2 + H+  (cytosol)

157. RXN-13329 (rxn23589_c0)
   NH3 + Glyoxalate → Iminoglycine + H2O  (cytosol)

158. rxn12008 (rxn12008_c0), EC 2.5.1.-
   all-trans-Heptaprenyl diphosphate + Isopentenyldiphosphate → PPi + H+ + Farnesylfarnesylgeraniol  (cytosol)

159. O-Succinylbenzoyl-CoA 1,4-dihydroxy-2-naphthoate-lyase (rxn02898_c0), EC 4.1.3.36
   Succinylbenzoyl-CoA → CoA + 1-4-Dihydroxy-2-naphthoate  (cytosol)

160. LPS heptose kinase I (LPS core synthesis) (rxn08708_c0)
   heptosyl-heptosyl-kdo2-lipidA + ATP → phospho-heptosyl-heptosyl-kdo2-lipidA + ADP + 4 H+  (cytosol)

161. heptosyltransferase III (LPS core synthesis) (rxn08712_c0)
   ADP-L-glycero-D-manno-heptose + phospho-heptosyl-heptosyl-kdo2-lipidA → ADP + heptosyl-phospho-heptosyl-heptosyl-kdo2-lipidA  (cytosol)

162. LPS heptose kinase II (LPS core synthesis) (rxn08709_c0)
   heptosyl-phospho-heptosyl-heptosyl-kdo2-lipidA + ATP → phospho-heptosyl-phospho-heptosyl-heptosyl-kdo2-lipidA + ADP + H+  (cytosol)

163. 3-deoxy-D-manno-octulosonic acid transferase III (LPS core biosynthesis) (rxn08954_c0)
   CMP-KDO + phospho-heptosyl-phospho-heptosyl-heptosyl-kdo2-lipidA → CMP + H+ + kdo-phospho-heptosyl-phospho-heptosyl-heptosyl-kdo2-lipidA  (cytosol)

164. rhamnosyltransferase I (LPS core biosynthesis) (rxn09225_c0)
   kdo-phospho-heptosyl-phospho-heptosyl-heptosyl-kdo2-lipidA + 4 H+ + dTDP-rhamnose → inner core oligosaccharide lipid A + dTDP  (cytosol)

165. glucosyltransferase I (LPS core synthesis) (rxn08618_c0)
   UDP-glucose + inner core oligosaccharide lipid A → UDP + 4 H+ + glucosyl-inner core oligosaccharide lipid A  (cytosol)

166. galactosyltransferase I (LPS core synthesis) (rxn08583_c0)
   glucosyl-inner core oligosaccharide lipid A + UDP-glucose → galactosyl-glucosyl-inner core oligosaccharide lipid A + UDP  (cytosol)

167. glucosyltransferase II (LPS core synthesis) (rxn08619_c0)
   UDP-glucose + galactosyl-glucosyl-inner core oligosaccharide lipid A → UDP + glucosyl-galactosyl-glucosyl-inner core oligosaccharide lipid A  (cytosol)

168. glucosyltransferase III (LPS core synthesis) (rxn08620_c0)
   glucosyl-galactosyl-glucosyl-inner core oligosaccharide lipid A + UDP-glucose → UDP + glucosyl-glucosyl-galactosyl-glucosyl-inner core oligosaccharide lipid A  (cytosol)

169. heptosyltransferase IV (LPS core synthesis) (rxn08713_c0)
   glucosyl-glucosyl-galactosyl-glucosyl-inner core oligosaccharide lipid A + ADP-L-glycero-D-manno-heptose → ADP + core oligosaccharide lipid A  (cytosol)

170. Biotin synthase (rxn12868_c0)
   Dethiobiotin + H2O + ATP + 2 NAD + H2S → 2 NADH + PPi + AMP + 3 H+ + BIOT  (cytosol)

171. fumarate reductase (rxn08528_c0), EC 1.3.99.1
   Fumarate + 2-Demethylmenaquinol 8 → Succinate + 2-Demethylmenaquinone 8  (cytosol)

172. diacylglycerol kinase (n-C18:0) (rxn08299_c0), EC 2.7.1.107
   1,2-Diacyl-sn-glycerol dioctadecanoyl + ATP → ADP + 1,2-dioctadecanoyl-sn-glycerol 3-phosphate  (cytosol)

173. CDP-diacylglycerol synthetase (n-C18:0) (rxn08311_c0), EC 2.7.7.41
   1,2-dioctadecanoyl-sn-glycerol 3-phosphate + CTP → CDP-1,2-dioctadecanoylglycerol + PPi + H+  (cytosol)
   Genes: MCX4300914.1

174. Phosphatidylserine syntase (n-C18:0) (rxn09210_c0), EC 2.7.8.8
   L-Serine + CDP-1,2-dioctadecanoylglycerol → CMP + 2 H+ + phosphatidylserine dioctadecanoyl  (cytosol)
   Genes: MCX4302032.1

175. Phosphatidylserine decarboxylase (n-C18:0) (rxn09202_c0), EC 4.1.1.65
   phosphatidylserine dioctadecanoyl + 2 H+ → phosphatidylethanolamine dioctadecanoyl + CO2  (cytosol)
   Genes: MCX4300913.1

176. Phosphatidylglycerol synthase (n-C18:0) (rxn09113_c0), EC 2.7.8.5
   Glycerol-3-phosphate + CDP-1,2-dioctadecanoylglycerol → CMP + Phosphatidylglycerophosphate dioctadecanoyl  (cytosol)

177. phosphatidylglycerol phosphate phosphatase (n-C18:0) (rxn09106_c0), EC 3.1.3.27
   Phosphatidylglycerophosphate dioctadecanoyl + H2O → Phosphate + H+ + Phosphatidylglycerol dioctadecanoyl  (cytosol)

178. stearoyl-cardiolipin synthase (rxn10336_c0)
   2 Phosphatidylglycerol dioctadecanoyl → Glycerol + Stearoylcardiolipin (B. subtilis)  (cytosol)

179. cardiolipin synthase (periplasmic, n-C18:0) (rxn08231_c0)
   Glycerol + cardiolipin tetraoctadecanoyl → 2 Phosphatidylglycerol dioctadecanoyl  (cytosol)

180. cardiolipin hydrolase (periplasm, n-C18:0) (rxn08224_c0)
   1,2-dioctadecanoyl-sn-glycerol 3-phosphate + Phosphatidylglycerol dioctadecanoyl → cardiolipin tetraoctadecanoyl + H2O  (cytosol)

181. 3-oxoacyl-[acyl-carrier-protein] reductase (rxn12943_c0)
   NADPH + H+ + 3-oxotetradecanoyl-acp → 3-hydroxytetradecanoyl-acp + NADP  (cytosol)

182. 3-hydroxyacyl-[acyl-carrier-protein] dehydrase (rxn12934_c0)
   3-hydroxytetradecanoyl-acp → H2O + (2E)-Tetradecenoyl-[acp]  (cytosol)

183. 3-oxoacyl-[acyl-carrier-protein] reductase (rxn12941_c0)
   NADPH + H+ + 3-oxodecanoyl-acp → NADP + 3-hydroxydecanoyl-acp  (cytosol)

184. 3-hydroxyacyl-[acyl-carrier-protein] dehydrase (rxn12930_c0)
   3-hydroxydecanoyl-acp → H2O + (2E)-Decenoyl-[acp]  (cytosol)

185. Nitrite reductase cytochrome-c type (rxn14428_c0)
   H2O + NO + Cytochrome-C-red → H+ + Nitrite + Cytochrome-C-ox  (cytosol)